Result_T_maritima_iTZ479 (ankueken/SCC): Lipid Biosynthesis
Organism: Thermotoga maritima MSB8
7 reactions and 4 genes.

1. synthesis of 13,14-Dimethyloctacosanedioic acid (C30:0)
   Myristoyl-ACP (n-C14:0ACP) + Palmitoyl-ACP (n-C16:0ACP) -> acyl carrier protein + 13,14-Dimethyloctacosanedioic acid ACP (C30:0 ACP)  (cytosol)

2. synthesis of 15,16-Dimethyltriacontanedioic acid (C32:0)
   2 Palmitoyl-ACP (n-C16:0ACP) -> acyl carrier protein + 15,16-Dimethyltriacontanedioic acid ACP (C32:0 ACP)  (cytosol)

3. glycerol-3-phosphate acyltransferase (C16:0), EC 2.3.1.15
   Glycerol 3-phosphate + Palmitoyl-ACP (n-C16:0ACP) -> 1-hexadecanoyl-sn-glycerol 3-phosphate + acyl carrier protein  (cytosol)

4. 1-hexadecanoyl-sn-glycerol 3-phosphate O-acyltransferase (n-C16:0), EC 2.3.1.51
   1-hexadecanoyl-sn-glycerol 3-phosphate + Palmitoyl-ACP (n-C16:0ACP) -> acyl carrier protein + 1,2-dihexadecanoyl-sn-glycerol 3-phosphate  (cytosol)
   Genes: TM_1693

5. CDP-diacylglycerol synthetase (n-C16:0), EC 2.7.7.41
   CTP + H+ + 1,2-dihexadecanoyl-sn-glycerol 3-phosphate -> CDP-1,2-dihexadecanoylglycerol + Diphosphate  (cytosol)
   Genes: TM_1397

6. Phosphatidylglycerol synthase (n-C16:0), EC 2.7.8.5
   CDP-1,2-dihexadecanoylglycerol + Glycerol 3-phosphate -> CMP + H+ + Phosphatidylglycerophosphate (dihexadecanoyl, n-C16:0)  (cytosol)
   Genes: TM_1861

7. Undecaprenyl diphosphate synthase, EC 2.5.1, 2.5.1.31, 2.5.1.
   Farnesyl diphosphate + 8 Isopentenyl diphosphate -> 8 Diphosphate + Undecaprenyl diphosphate  (cytosol)
   Genes: TM_1398

Genes: TM_1693, TM_1397, TM_1861, TM_1398